One subsystem of CA (cumbof/muODE), a genome-scale metabolic model of an organism or community that the file does not name: 3 reactions and 2 genes.

1. Acetyl-CoA carbon-dioxide ligase, EC 2.1.3.15
   Acetyl-CoA + carboxybiotin → Malonyl-CoA + BIOT  (cytosol)
   Genes: AAVN02000003_1_201

2. biotin-carboxyl-carrier-protein:carbon-dioxide ligase (ADP-forming), EC 6.3.4.14
   ATP + H2CO3 + Holo-[carboxylase] → Phosphate + H+ + ADP + Carboxybiotin-carboxyl-carrier protein  (cytosol)
   Genes: AAVN02000003_1_200
   KEGG R04385; MetaNetX MNXR96330

3. Acetyl-CoA:carbon-dioxide ligase (ADP-forming), EC 2.1.3.15
   Acetyl-CoA + Carboxybiotin-carboxyl-carrier protein → Malonyl-CoA + Holo-[carboxylase]  (cytosol)
   Genes: AAVN02000003_1_201
   KEGG R04386; MetaNetX MNXR95220

Genes: AAVN02000003_1_201, AAVN02000003_1_200

Subsystem: biotin-carboxyl carrier protein assembly